glycogen degradation I in an organism or community that the file does not name
Subsystem of Cecum.out.p_ctg.gfa.seq.fa.len.linear.fa.bin.852 (ParkinsonLab/ChickenGIT_modeling), a genome-scale metabolic model of an organism or community that the file does not name. It holds 21 reactions and 5 genes.

reaction | equation | compartment | EC | gene rule | PMID
rxn00575_c0: sucrose glucohydrolase | H2O + Sucrose -> D-Glucose + D-Fructose | cytosol | 3.2.1.20 | sequence_2_431521_430019 | -
rxn08126_c0: Amylomaltase (maltotriose) | Maltose + Amylotriose <-> D-Glucose + Maltotetraose | cytosol | 2.4.1.25, 2.4.1.3 | sequence_2_241211_242701 or sequence_2_429810_428320 | -
rxn08127_c0: Amylomaltase (maltotetraose) | Maltose + Maltotetraose <-> D-Glucose + Maltopentaose | cytosol | 2.4.1.25, 2.4.1.3 | sequence_2_241211_242701 or sequence_2_429810_428320 | -
rxn08128_c0: Amylomaltase (maltopentaose) | Maltose + Maltopentaose <-> D-Glucose + Maltohexaose | cytosol | 2.4.1.25, 2.4.1.3 | sequence_2_241211_242701 or sequence_2_429810_428320 | -
rxn08129_c0: Amylomaltase (maltohexaose) | Maltose + Maltohexaose <-> D-Glucose + Maltoheptaose | cytosol | 2.4.1.25, 2.4.1.3 | sequence_2_241211_242701 or sequence_2_429810_428320 | -
rxn00778_c0: D-Ribose 1,5-phosphomutase | Ribose 1-phosphate <-> ribose-5-phosphate | cytosol | 5.4.2.2, 2.7.5.1 | sequence_7_168340_166811 | -
rxn02379_c0: alpha-D-Hexose 1-phosphate 1,6-phosphomutase | alpha-D-Hexose 1-phosphate <-> alpha-D-Hexose 6-phosphate | cytosol | 5.4.2.2, 2.7.5.1 | sequence_7_168340_166811 | -
rxn05746_c0: Maltodextrin glucosidase (maltotriose) | H2O + Amylotriose -> Maltose + D-Glucose | cytosol | 3.2.1.20 | sequence_2_431521_430019 | -
rxn00022_c0: maltose glucohydrolase | H2O + Maltose -> 2 D-Glucose | cytosol | 3.2.1.20 | sequence_2_431521_430019 | -
rxn06096_c0: 1,4-alpha-D-Glucan:orthophosphate alpha-D-glucosyltransferase | Phosphate + Starch -> Glucose-1-phosphate + Amylose | cytosol | 2.4.1.1 | sequence_2_480411_478087 | -
rxn00704_c0: alpha-D-Glucose 1-phosphate 1,6-phosphomutase | Glucose-1-phosphate <-> D-glucose-6-phosphate | cytosol | 5.4.2.2, 2.7.5.1 | sequence_7_168340_166811 | -
rxn10363_c0: glycogen phosphorylase | Phosphate + branching glycogen <-> Glucose-1-phosphate + glycogen(n-1)branch | cytosol | 2.4.1.1 | sequence_2_480411_478087 | -
rxn12204_c0: alpha-D-glucose 1,6-phosphomutase | Glucose-1-phosphate <-> beta-D-Glucose 6-phosphate | cytosol | 5.4.2.2, 2.7.5.1 | sequence_7_168340_166811 | -
rxn09989_c0: Maltodextrin glucosidase (dextrin) | 5 H2O + Dextrin -> 6 D-Glucose | cytosol | 3.2.1.20 | sequence_2_431521_430019 | -
rxn15010_c0: maltose glucohydrolase | H2O + alpha-Maltose -> 2 ALPHA-D-GLUCOSE | cytosol | 3.2.1.20 | sequence_2_431521_430019 | -
rxn15011_c0: maltose glucohydrolase | H2O + beta-Maltose -> 2 ALPHA-D-GLUCOSE | cytosol | 3.2.1.20 | sequence_2_431521_430019 | -
rxn15067_c0: sucrose glucohydrolase | H2O + Sucrose -> beta-D-Glucose + D-Fructose | cytosol | 3.2.1.20 | sequence_2_431521_430019 | -
rxn15068_c0: sucrose glucohydrolase | H2O + Sucrose -> D-Fructose + ALPHA-D-GLUCOSE | cytosol | 3.2.1.20 | sequence_2_431521_430019 | -
rxn15115_c0: D-Ribose 1,5-phosphomutase | Ribose 1-phosphate <-> alpha-D-Ribose 5-phosphate | cytosol | 5.4.2.2, 2.7.5.1 | sequence_7_168340_166811 | -
rxn15594_c0: R06185 | Phosphate + Dextrin -> Glucose-1-phosphate + Amylose | cytosol | 2.4.1.1 | sequence_2_480411_478087 | -
rxn90024_c0: maltodextrin glucosidase | 3 H2O + Maltodextrin -> 4 D-Glucose | cytosol | 3.2.1.20 | sequence_2_431521_430019 | -